Biosynthesis of amino acids - Candidatus Bandiella euplotis
KEGG pathway bwf01230
Organism: Candidatus Bandiella euplotis (Prokaryotes > Bacteria > Alphaproteobacteria > Bandiella)
Derived from the reference map by orthology, which does not show that the pathway is active here.
Only part of this genome's gene assignments is listed here.
Class: Pathway map

This map presents a modular architecture of the biosynthesis pathways of twenty amino acids, which may be viewed as consisting of the core part and its extensions. The core part is the KEGG module for conversion of three-carbon compounds from glyceraldehyde-3P to pyruvate, together with the pathways around serine and glycine. This KEGG module is the most conserved one in the KEGG MODULE database and is found in almost all the completely sequenced genomes. The extensions are the pathways containing the reaction modules RM001, RM033, RM032, and RM002 for biosynthesis of branched-chain amino acids (left) and basic amino acids (bottom), and the pathways for biosynthesis of histidine and aromatic amino acids (top right). It is interesting to note that the so-called essential amino acids that cannot be synthesized in human and other organisms generally appear in these extensions. Furthermore, the bottom extension of basic amino acids appears to be most divergent containing multiple pathways for lysine biosynthesis and multiple gene sets for arginine biosynthesis.

## Lysine biosynthesis, DAP aminotransferase pathway, aspartate => lysine (module M00527, complete in this genome)
1. L-Aspartate => 4-Phospho-L-aspartate. ATP + L-Aspartate <=> ADP + 4-Phospho-L-aspartate (R00480, EC 2.7.2.4). Catalysed by aspartate kinase: Bandiella_00032.
2. 4-Phospho-L-aspartate => L-Aspartate 4-semialdehyde. L-Aspartate 4-semialdehyde + Orthophosphate + NADP+ <=> 4-Phospho-L-aspartate + NADPH + H+ (R02291, EC 1.2.1.11). Catalysed by aspartate-semialdehyde dehydrogenase: Bandiella_01103.
3. L-Aspartate 4-semialdehyde => (2S,4S)-4-Hydroxy-2,3,4,5-tetrahydrodipicolinate. L-Aspartate 4-semialdehyde + Pyruvate <=> (2S,4S)-4-Hydroxy-2,3,4,5-tetrahydrodipicolinate + H2O (R10147, EC 4.3.3.7). Catalysed by 4-hydroxy-tetrahydrodipicolinate synthase: Bandiella_00419.
4. (2S,4S)-4-Hydroxy-2,3,4,5-tetrahydrodipicolinate => 2,3,4,5-Tetrahydrodipicolinate. 2,3,4,5-Tetrahydrodipicolinate + NAD+ + H2O <=> (2S,4S)-4-Hydroxy-2,3,4,5-tetrahydrodipicolinate + NADH + H+ (R04198, EC 1.17.1.8). Catalysed by 4-hydroxy-tetrahydrodipicolinate reductase: Bandiella_00418. Alternatively: 2,3,4,5-Tetrahydrodipicolinate + NADP+ + H2O <=> (2S,4S)-4-Hydroxy-2,3,4,5-tetrahydrodipicolinate + NADPH + H+ (R04199, EC 1.17.1.8). Catalysed by 4-hydroxy-tetrahydrodipicolinate reductase: Bandiella_00418.
5. 2,3,4,5-Tetrahydrodipicolinate => LL-2,6-Diaminoheptanedioate. LL-2,6-Diaminoheptanedioate + 2-Oxoglutarate <=> 2,3,4,5-Tetrahydrodipicolinate + L-Glutamate + H2O (R07613, EC 2.6.1.83). Catalysed by LL-diaminopimelate aminotransferase: Bandiella_00421.
6. LL-2,6-Diaminoheptanedioate <=> meso-2,6-Diaminoheptanedioate (R02735, EC 5.1.1.7). Catalysed by diaminopimelate epimerase: Bandiella_00420.
7. meso-2,6-Diaminoheptanedioate => L-Lysine. meso-2,6-Diaminoheptanedioate <=> L-Lysine + CO2 (R00451, EC 4.1.1.20). Catalysed by diaminopimelate decarboxylase: Bandiella_00033.

## Pentose phosphate pathway, non-oxidative phase, fructose-6P => ribose-5P (module M00007, complete in this genome)
1. D-Fructose 6-phosphate + D-Glyceraldehyde 3-phosphate <=> D-Erythrose 4-phosphate + D-Xylulose 5-phosphate (R01067, EC 2.2.1.1). Catalysed by transketolase: Bandiella_01278.
2. D-Erythrose 4-phosphate + D-Fructose 6-phosphate <=> Sedoheptulose 7-phosphate + D-Glyceraldehyde 3-phosphate. Sedoheptulose 7-phosphate + D-Glyceraldehyde 3-phosphate <=> D-Erythrose 4-phosphate + D-Fructose 6-phosphate (R08575, EC 2.2.1.2). Catalysed by transaldolase: Bandiella_00674.
3. Sedoheptulose 7-phosphate + D-Glyceraldehyde 3-phosphate <=> D-Ribose 5-phosphate + D-Xylulose 5-phosphate (R01641, EC 2.2.1.1). Catalysed by transketolase: Bandiella_01278.
4. D-Xylulose 5-phosphate <=> D-Ribulose 5-phosphate. D-Ribulose 5-phosphate <=> D-Xylulose 5-phosphate (R01529, EC 5.1.3.1). Catalysed by ribulose-phosphate 3-epimerase: Bandiella_01007.
5. D-Ribulose 5-phosphate <=> D-Ribose 5-phosphate. D-Ribose 5-phosphate <=> D-Ribulose 5-phosphate (R01056, EC 5.3.1.6). Catalysed by ribose 5-phosphate isomerase B: Bandiella_01357.

## Citrate cycle, first carbon oxidation, oxaloacetate => 2-oxoglutarate (module M00010, complete in this genome)
1. Oxaloacetate + Acetyl-CoA => Citrate. Citrate + CoA <=> Acetyl-CoA + H2O + Oxaloacetate (R00351, EC 2.3.3.1). Catalysed by citrate synthase: Bandiella_00686.
2. Citrate => Isocitrate. Citrate <=> cis-Aconitate + H2O (R01325, EC 4.2.1.3). Catalysed by aconitate hydratase A / 2-methylisocitrate dehydratase: Bandiella_01525. Then: Isocitrate <=> cis-Aconitate + H2O (R01900, EC 4.2.1.3). Catalysed by aconitate hydratase A / 2-methylisocitrate dehydratase: Bandiella_01525. Alternatively: Citrate <=> Isocitrate (R01324, EC 4.2.1.3). Catalysed by aconitate hydratase A / 2-methylisocitrate dehydratase: Bandiella_01525.
3. Isocitrate => 2-Oxoglutarate. Isocitrate + NADP+ <=> Oxalosuccinate + NADPH + H+ (R01899, EC 1.1.1.42). Catalysed by isocitrate dehydrogenase: Bandiella_00737. Then: Oxalosuccinate <=> 2-Oxoglutarate + CO2 (R00268, EC 1.1.1.42). Catalysed by isocitrate dehydrogenase: Bandiella_00737. Alternatively: Isocitrate + NADP+ <=> 2-Oxoglutarate + CO2 + NADPH + H+ (R00267, EC 1.1.1.42). Catalysed by isocitrate dehydrogenase: Bandiella_00737.

## Glycolysis, core module involving three-carbon compounds (module M00002, partly present)
1. Glycerone phosphate <=> D-Glyceraldehyde 3-phosphate. D-Glyceraldehyde 3-phosphate <=> Glycerone phosphate (R01015, EC 5.3.1.1). Catalysed by triosephosphate isomerase (TIM): Bandiella_01300.
2. D-Glyceraldehyde 3-phosphate <=> 3-Phospho-D-glyceroyl phosphate. D-Glyceraldehyde 3-phosphate + Orthophosphate + NAD+ <=> 3-Phospho-D-glyceroyl phosphate + NADH + H+ (R01061, EC 1.2.1.12). Catalysed by glyceraldehyde 3-phosphate dehydrogenase (phosphorylating): Bandiella_00155.
3. 3-Phospho-D-glyceroyl phosphate <=> 3-Phospho-D-glycerate. ATP + 3-Phospho-D-glycerate <=> ADP + 3-Phospho-D-glyceroyl phosphate (R01512, EC 2.7.2.3). Catalysed by phosphoglycerate kinase: Bandiella_00154.
4. 3-Phospho-D-glycerate <=> 2-Phospho-D-glycerate. 2-Phospho-D-glycerate <=> 3-Phospho-D-glycerate (R01518, EC 5.4.2.12). Catalysed by 2,3-bisphosphoglycerate-independent phosphoglycerate mutase: Bandiella_01270.
5. 2-Phospho-D-glycerate <=> Phosphoenolpyruvate. 2-Phospho-D-glycerate <=> Phosphoenolpyruvate + H2O (R00658, EC 4.2.1.11). Catalysed by enolase 1/2/3: Bandiella_00988.
6. Phosphoenolpyruvate => Pyruvate. Reaction R00200.

## Further reactions
- Shikimate => Shikimate 3-phosphate. ATP + Shikimate <=> ADP + Shikimate 3-phosphate (R02412, EC 2.7.1.71). Catalysed by shikimate kinase: Bandiella_01053.
- L-Methionine => S-Adenosyl-L-methionine. Orthophosphate + Diphosphate + S-Adenosyl-L-methionine <=> ATP + L-Methionine + H2O (R00177, EC 2.5.1.6). Catalysed by S-adenosylmethionine synthetase: Bandiella_00055.
- D-Fructose 1,6-bisphosphate <=> D-Glyceraldehyde 3-phosphate. D-Fructose 1,6-bisphosphate <=> Glycerone phosphate + D-Glyceraldehyde 3-phosphate (R01068, EC 4.1.2.13). Catalysed by fructose-bisphosphate aldolase, class I: Bandiella_00105.
- Phenylpyruvate => L-Phenylalanine. L-Phenylalanine + 2-Oxoglutarate <=> Phenylpyruvate + L-Glutamate (R00694, EC 2.6.1.1). Catalysed by aspartate aminotransferase: Bandiella_01513.
- 3-(4-Hydroxyphenyl)pyruvate => L-Tyrosine. L-Tyrosine + 2-Oxoglutarate <=> 3-(4-Hydroxyphenyl)pyruvate + L-Glutamate (R00734, EC 2.6.1.1). Catalysed by aspartate aminotransferase: Bandiella_01513.
- D-Ribose 5-phosphate => 5-Phospho-alpha-D-ribose 1-diphosphate. ATP + D-Ribose 5-phosphate <=> AMP + 5-Phospho-alpha-D-ribose 1-diphosphate (R01049, EC 2.7.6.1). Catalysed by ribose-phosphate pyrophosphokinase: Bandiella_01279.
- L-Aspartate <=> Oxaloacetate. L-Aspartate + 2-Oxoglutarate <=> Oxaloacetate + L-Glutamate (R00355, EC 2.6.1.1). Catalysed by aspartate aminotransferase: Bandiella_01513.
- L-Aspartate => L-Asparagine. ATP + L-Aspartate + L-Glutamine + H2O <=> AMP + Diphosphate + L-Asparagine + L-Glutamate (R00578, EC 6.3.5.4). Catalysed by asparagine synthase (glutamine-hydrolysing): Bandiella_00711.
- Glycine <=> L-Serine. 5,10-Methylenetetrahydrofolate + Glycine + H2O <=> Tetrahydrofolate + L-Serine (R00945, EC 2.1.2.1). Catalysed by glycine hydroxymethyltransferase: Bandiella_00466.

## Modules complete in this genome
- Lysine biosynthesis, DAP aminotransferase pathway, aspartate => lysine (M00527)
- Citrate cycle, first carbon oxidation, oxaloacetate => 2-oxoglutarate (M00010)
- PRPP biosynthesis, ribose-5P => PRPP (M00005)
- Pentose phosphate pathway, non-oxidative phase, fructose-6P => ribose-5P (M00007)
